model_merged_ori (HerbertYao/algal-pcFBA): Reactions with no subsystem (part 27 of 31)
Organism: Chlamydomonas reinhardtii
10541 reactions and 434 genes.

- protein_Cre07.g325500 → cplx_x(898). cplxForm_x(898), no gene assigned.
- 0.561458 cplx_x(898) → enzyme_NanoG1310_chl. enzymeForm_NanoG1310_chl_cplx_x(898), no gene assigned.
- 0.561458 cplx_x(898) → enzyme_NanoG1310_chl_rev. enzymeForm_NanoG1310_chl_rev_cplx_x(898), no gene assigned.
- protein_Cre16.g657800 → cplx_x(1455). cplxForm_x(1455), no gene assigned.
- 1.18749 cplx_x(1455) → enzyme_NanoG1316_chl. enzymeForm_NanoG1316_chl_cplx_x(1455), no gene assigned.
- 1.18749 cplx_x(1455) → enzyme_NanoG1316_chl_rev. enzymeForm_NanoG1316_chl_rev_cplx_x(1455), no gene assigned.
- 1.18749 cplx_x(1455) → enzyme_NanoG1410_chl. enzymeForm_NanoG1410_chl_cplx_x(1455), no gene assigned.
- O2 [chloroplast] + 9cnx [chloroplast] + 4.2735 enzyme_NanoG1410_chl → xx [chloroplast] + 35d67dd56dh12abc12a [chloroplast] + 4.2735 enzyme_NanoG1410_chl_rev. NanoG1410_chl, encoded by Cre16.g657800.
- 1.18749 cplx_x(1455) → enzyme_NanoG1410_chl_rev. enzymeForm_NanoG1410_chl_rev_cplx_x(1455), no gene assigned.
- 1.18749 cplx_x(1455) → enzyme_NanoG1411_chl. enzymeForm_NanoG1411_chl_cplx_x(1455), no gene assigned.
- 1.18749 cplx_x(1455) → enzyme_NanoG1411_chl_rev. enzymeForm_NanoG1411_chl_rev_cplx_x(1455), no gene assigned.
- 1.18749 cplx_x(1455) → enzyme_NanoG1417_chl. enzymeForm_NanoG1417_chl_cplx_x(1455), no gene assigned.
- O2 [chloroplast] + 9cecar [chloroplast] + 4.2735 enzyme_NanoG1417_chl → xx [chloroplast] + 12acar [chloroplast] + 4.2735 enzyme_NanoG1417_chl_rev. NanoG1417_chl, encoded by Cre16.g657800.
- 1.18749 cplx_x(1455) → enzyme_NanoG1417_chl_rev. enzymeForm_NanoG1417_chl_rev_cplx_x(1455), no gene assigned.
- protein_Cre16.g674950 → cplx_x(1073). cplxForm_x(1073), no gene assigned.
- 1.13762 cplx_x(1073) → enzyme_NanoG1317_chl. enzymeForm_NanoG1317_chl_cplx_x(1073), no gene assigned.
- H+ [chloroplast] + NADPH [chloroplast] + rol [chloroplast] + 4.2735 enzyme_NanoG1317_chl → NADP+ [chloroplast] + dhrol [chloroplast] + 4.2735 enzyme_NanoG1317_chl_rev. NanoG1317_chl, encoded by Cre16.g674950.
- 1.13762 cplx_x(1073) → enzyme_NanoG1317_chl_rev. enzymeForm_NanoG1317_chl_rev_cplx_x(1073), no gene assigned.
- 1.13762 cplx_x(1073) → enzyme_@Chl_RETINOLSAT_s_chl. enzymeForm_@Chl_RETINOLSAT_s_chl_cplx_x(1073), no gene assigned.
- 1.13762 cplx_x(1073) → enzyme_@Chl_RETINOLSAT_s_chl_rev. enzymeForm_@Chl_RETINOLSAT_s_chl_rev_cplx_x(1073), no gene assigned.
- protein_Cre12.g555951 → cplx_x(1080). cplxForm_x(1080), no gene assigned.
- 3.48607 cplx_x(1080) → enzyme_NanoG1320_chl. enzymeForm_NanoG1320_chl_cplx_x(1080), no gene assigned.
- H+ [chloroplast] + NADPH [chloroplast] + 5a65prau [chloroplast] + 4.2735 enzyme_NanoG1320_chl → NADP+ [chloroplast] + 5a65pdru [chloroplast] + 4.2735 enzyme_NanoG1320_chl_rev. NanoG1320_chl, encoded by Cre12.g555951.
- H2O + 5a65pdru → Phosphate + aribapyrd in the chloroplast. NanoG1319_chl, no gene assigned.
- 3.48607 cplx_x(1080) → enzyme_NanoG1320_chl_rev. enzymeForm_NanoG1320_chl_rev_cplx_x(1080), no gene assigned.
- 3.48607 cplx_x(1080) → enzyme_NanoG1324_chl. enzymeForm_NanoG1324_chl_cplx_x(1080), no gene assigned.
- H2O [chloroplast] + daprap [chloroplast] + 4.2735 enzyme_NanoG1324_chl → Ammonia [chloroplast] + 5a65prau [chloroplast] + 4.2735 enzyme_NanoG1324_chl_rev. NanoG1324_chl, encoded by Cre12.g555951.
- 3.48607 cplx_x(1080) → enzyme_NanoG1324_chl_rev. enzymeForm_NanoG1324_chl_rev_cplx_x(1080), no gene assigned.
- protein_Cre06.g296600 → cplx_x(1086). cplxForm_x(1086), no gene assigned.
- 2.34595 cplx_x(1086) → enzyme_NanoG1321_chl. enzymeForm_NanoG1321_chl_cplx_x(1086), no gene assigned.
- 2.34595 cplx_x(1086) → enzyme_NanoG1321_chl_rev. enzymeForm_NanoG1321_chl_rev_cplx_x(1086), no gene assigned.
- protein_Cre16.g652100 → cplx_x(1456). cplxForm_x(1456), no gene assigned.
- 1.21282 cplx_x(1456) → enzyme_NanoG1321_chl. enzymeForm_NanoG1321_chl_cplx_x(1456), no gene assigned.
- 1.21282 cplx_x(1456) → enzyme_NanoG1321_chl_rev. enzymeForm_NanoG1321_chl_rev_cplx_x(1456), no gene assigned.
- protein_Cre14.g620350 → cplx_x(1083). cplxForm_x(1083), no gene assigned.
- 1.27564 cplx_x(1083) → enzyme_NanoG1334_chl. enzymeForm_NanoG1334_chl_cplx_x(1083), no gene assigned.
- 3 H2O [chloroplast] + GTP C10H12N5O14P3 [chloroplast] + 4.2735 enzyme_NanoG1334_chl → 2 H+ [chloroplast] + for [chloroplast] + Diphosphate [chloroplast] + daprap [chloroplast] + 4.2735 enzyme_NanoG1334_chl_rev. NanoG1334_chl, encoded by Cre14.g620350 or Cre09.g393900.
- 1.27564 cplx_x(1083) → enzyme_NanoG1334_chl_rev. enzymeForm_NanoG1334_chl_rev_cplx_x(1083), no gene assigned.
- 1.27564 cplx_x(1083) → enzyme_NanoG1336_chl. enzymeForm_NanoG1336_chl_cplx_x(1083), no gene assigned.
- 1.27564 cplx_x(1083) → enzyme_NanoG1336_chl_rev. enzymeForm_NanoG1336_chl_rev_cplx_x(1083), no gene assigned.
- protein_Cre09.g393900 → cplx_x(1082). cplxForm_x(1082), no gene assigned.
- 1.35757 cplx_x(1082) → enzyme_NanoG1334_chl. enzymeForm_NanoG1334_chl_cplx_x(1082), no gene assigned.
- 1.35757 cplx_x(1082) → enzyme_NanoG1334_chl_rev. enzymeForm_NanoG1334_chl_rev_cplx_x(1082), no gene assigned.
- 1.35757 cplx_x(1082) → enzyme_NanoG1336_chl. enzymeForm_NanoG1336_chl_cplx_x(1082), no gene assigned.
- 1.35757 cplx_x(1082) → enzyme_NanoG1336_chl_rev. enzymeForm_NanoG1336_chl_rev_cplx_x(1082), no gene assigned.
- protein_Cre05.g234657 → cplx_x(1457). cplxForm_x(1457), no gene assigned.
- 1.20066 cplx_x(1457) → enzyme_NanoG1336_chl. enzymeForm_NanoG1336_chl_cplx_x(1457), no gene assigned.
- 1.20066 cplx_x(1457) → enzyme_NanoG1336_chl_rev. enzymeForm_NanoG1336_chl_rev_cplx_x(1457), no gene assigned.
- protein_Cre07.g356350 → cplx_x(100). cplxForm_x(100), no gene assigned.
- 0.929116 cplx_x(100) → enzyme_NanoG1338_chl. enzymeForm_NanoG1338_chl_cplx_x(100), no gene assigned.
- 0.929116 cplx_x(100) → enzyme_NanoG1338_chl_rev. enzymeForm_NanoG1338_chl_rev_cplx_x(100), no gene assigned.
- protein_Cre07.g335400 → cplx_x(1458). cplxForm_x(1458), no gene assigned.
- 1.01733 cplx_x(1458) → enzyme_NanoG1343_chl. enzymeForm_NanoG1343_chl_cplx_x(1458), no gene assigned.
- 1.01733 cplx_x(1458) → enzyme_NanoG1343_chl_rev. enzymeForm_NanoG1343_chl_rev_cplx_x(1458), no gene assigned.
- 1.01733 cplx_x(1458) → enzyme_NanoG1354_chl. enzymeForm_NanoG1354_chl_cplx_x(1458), no gene assigned.
- 1.01733 cplx_x(1458) → enzyme_NanoG1354_chl_rev. enzymeForm_NanoG1354_chl_rev_cplx_x(1458), no gene assigned.
- protein_Cre17.g708800 → cplx_x(337). cplxForm_x(337), no gene assigned.
- 1.25288 cplx_x(337) → enzyme_NanoG1380_chl. enzymeForm_NanoG1380_chl_cplx_x(337), no gene assigned.
- 1.25288 cplx_x(337) → enzyme_NanoG1380_chl_rev. enzymeForm_NanoG1380_chl_rev_cplx_x(337), no gene assigned.
- protein_Cre08.g368400 → cplx_x(1042). cplxForm_x(1042), no gene assigned.
- 1.23534 cplx_x(1042) → enzyme_NanoG1383_chl. enzymeForm_NanoG1383_chl_cplx_x(1042), no gene assigned.
- 1.23534 cplx_x(1042) → enzyme_NanoG1383_chl_rev. enzymeForm_NanoG1383_chl_rev_cplx_x(1042), no gene assigned.
- protein_Cre06.g267600 → cplx_x(198). cplxForm_x(198), no gene assigned.
- 1.10088 cplx_x(198) → enzyme_NanoG1397_chl. enzymeForm_NanoG1397_chl_cplx_x(198), no gene assigned.
- 1.10088 cplx_x(198) → enzyme_NanoG1397_chl_rev. enzymeForm_NanoG1397_chl_rev_cplx_x(198), no gene assigned.
- 1.10088 cplx_x(198) → enzyme_NanoG1398_chl. enzymeForm_NanoG1398_chl_cplx_x(198), no gene assigned.
- 1.10088 cplx_x(198) → enzyme_NanoG1398_chl_rev. enzymeForm_NanoG1398_chl_rev_cplx_x(198), no gene assigned.
- 1.10088 cplx_x(198) → enzyme_NanoG1408_chl. enzymeForm_NanoG1408_chl_cplx_x(198), no gene assigned.
- 1.10088 cplx_x(198) → enzyme_NanoG1408_chl_rev. enzymeForm_NanoG1408_chl_rev_cplx_x(198), no gene assigned.
- 1.10088 cplx_x(198) → enzyme_NanoG1409_chl. enzymeForm_NanoG1409_chl_cplx_x(198), no gene assigned.
- 1.10088 cplx_x(198) → enzyme_NanoG1409_chl_rev. enzymeForm_NanoG1409_chl_rev_cplx_x(198), no gene assigned.
- protein_Cre05.g234100 → cplx_x(1459). cplxForm_x(1459), no gene assigned.
- 1.13943 cplx_x(1459) → enzyme_NanoG1405_chl. enzymeForm_NanoG1405_chl_cplx_x(1459), no gene assigned.
- 1.13943 cplx_x(1459) → enzyme_NanoG1405_chl_rev. enzymeForm_NanoG1405_chl_rev_cplx_x(1459), no gene assigned.
- protein_Cre09.g388060 → cplx_x(191). cplxForm_x(191), no gene assigned.
- 0.819695 cplx_x(191) → enzyme_NanoG1406_chl. enzymeForm_NanoG1406_chl_cplx_x(191), no gene assigned.
- 0.819695 cplx_x(191) → enzyme_NanoG1406_chl_rev. enzymeForm_NanoG1406_chl_rev_cplx_x(191), no gene assigned.
- 0.819695 cplx_x(191) → enzyme_NanoG1407_chl. enzymeForm_NanoG1407_chl_cplx_x(191), no gene assigned.
- 0.819695 cplx_x(191) → enzyme_NanoG1407_chl_rev. enzymeForm_NanoG1407_chl_rev_cplx_x(191), no gene assigned.
- protein_Cre02.g095092 → cplx_x(210). cplxForm_x(210), no gene assigned.
- 1.45031 cplx_x(210) → enzyme_NanoG1412_chl. enzymeForm_NanoG1412_chl_cplx_x(210), no gene assigned.
- 1.45031 cplx_x(210) → enzyme_NanoG1412_chl_rev. enzymeForm_NanoG1412_chl_rev_cplx_x(210), no gene assigned.
- 1.45031 cplx_x(210) → enzyme_NanoG1419_chl. enzymeForm_NanoG1419_chl_cplx_x(210), no gene assigned.
- 1.45031 cplx_x(210) → enzyme_NanoG1419_chl_rev. enzymeForm_NanoG1419_chl_rev_cplx_x(210), no gene assigned.
- 1.45031 cplx_x(210) → enzyme_NanoG1421_chl. enzymeForm_NanoG1421_chl_cplx_x(210), no gene assigned.
- 1.45031 cplx_x(210) → enzyme_NanoG1421_chl_rev. enzymeForm_NanoG1421_chl_rev_cplx_x(210), no gene assigned.
- protein_Cre16.g679669 → cplx_x(85). cplxForm_x(85), no gene assigned.
- 1.743 cplx_x(85) → enzyme_NanoG1423_chl. enzymeForm_NanoG1423_chl_cplx_x(85), no gene assigned.
- 1.743 cplx_x(85) → enzyme_NanoG1423_chl_rev. enzymeForm_NanoG1423_chl_rev_cplx_x(85), no gene assigned.
- protein_Cre01.g050950 → cplx_x(89). cplxForm_x(89), no gene assigned.
- 1.20693 cplx_x(89) → enzyme_NanoG1424_chl. enzymeForm_NanoG1424_chl_cplx_x(89), no gene assigned.
- 1.20693 cplx_x(89) → enzyme_NanoG1424_chl_rev. enzymeForm_NanoG1424_chl_rev_cplx_x(89), no gene assigned.
- protein_Cre12.g546050 → cplx_x(88). cplxForm_x(88), no gene assigned.
- 1.3168 cplx_x(88) → enzyme_NanoG1425_chl. enzymeForm_NanoG1425_chl_cplx_x(88), no gene assigned.
- 1.3168 cplx_x(88) → enzyme_NanoG1425_chl_rev. enzymeForm_NanoG1425_chl_rev_cplx_x(88), no gene assigned.
- protein_Cre12.g490350 → cplx_x(90). cplxForm_x(90), no gene assigned.
- 0.969042 cplx_x(90) → enzyme_NanoG1428_chl. enzymeForm_NanoG1428_chl_cplx_x(90), no gene assigned.
- 0.969042 cplx_x(90) → enzyme_NanoG1428_chl_rev. enzymeForm_NanoG1428_chl_rev_cplx_x(90), no gene assigned.
- protein_Cre14.g612500 → cplx_x(1460). cplxForm_x(1460), no gene assigned.
- 1.15378 cplx_x(1460) → enzyme_NanoG1429_chl. enzymeForm_NanoG1429_chl_cplx_x(1460), no gene assigned.
- 1.15378 cplx_x(1460) → enzyme_NanoG1429_chl_rev. enzymeForm_NanoG1429_chl_rev_cplx_x(1460), no gene assigned.
- protein_Cre08.g372950 → cplx_x(108). cplxForm_x(108), no gene assigned.
- 1.27474 cplx_x(108) → enzyme_NanoG1431_chl. enzymeForm_NanoG1431_chl_cplx_x(108), no gene assigned.
- 1.27474 cplx_x(108) → enzyme_NanoG1431_chl_rev. enzymeForm_NanoG1431_chl_rev_cplx_x(108), no gene assigned.
- 1.27474 cplx_x(108) → enzyme_NanoG1432_chl. enzymeForm_NanoG1432_chl_cplx_x(108), no gene assigned.
- 1.27474 cplx_x(108) → enzyme_NanoG1432_chl_rev. enzymeForm_NanoG1432_chl_rev_cplx_x(108), no gene assigned.
- protein_Cre02.g145050 → cplx_x(99). cplxForm_x(99), no gene assigned.
- 1.60993 cplx_x(99) → enzyme_NanoG1434_chl. enzymeForm_NanoG1434_chl_cplx_x(99), no gene assigned.
- 1.60993 cplx_x(99) → enzyme_NanoG1434_chl_rev. enzymeForm_NanoG1434_chl_rev_cplx_x(99), no gene assigned.
- protein_Cre12.g503550 → cplx_x(92). cplxForm_x(92), no gene assigned.
- 2.3988 cplx_x(92) → enzyme_NanoG1435_chl. enzymeForm_NanoG1435_chl_cplx_x(92), no gene assigned.
- 2.3988 cplx_x(92) → enzyme_NanoG1435_chl_rev. enzymeForm_NanoG1435_chl_rev_cplx_x(92), no gene assigned.
- protein_Cre07.g355150 → cplx_x(1246). cplxForm_x(1246), no gene assigned.
- 1.432 cplx_x(1246) → enzyme_Tr_FE2t_h_chl. enzymeForm_Tr_FE2t_h_chl_cplx_x(1246), no gene assigned.
- 1.432 cplx_x(1246) → enzyme_Tr_FE2t_h_chl_rev. enzymeForm_Tr_FE2t_h_chl_rev_cplx_x(1246), no gene assigned.
- protein_Cre06.g281900 → cplx_x(1461). cplxForm_x(1461), no gene assigned.
- 0.902832 cplx_x(1461) → enzyme_Tr_FE2t_h_chl. enzymeForm_Tr_FE2t_h_chl_cplx_x(1461), no gene assigned.
- 0.902832 cplx_x(1461) → enzyme_Tr_FE2t_h_chl_rev. enzymeForm_Tr_FE2t_h_chl_rev_cplx_x(1461), no gene assigned.
- protein_Cre03.g154500 → cplx_x(1462). cplxForm_x(1462), no gene assigned.
- 0.933853 cplx_x(1462) → enzyme_Tr_GALt_h_chl. enzymeForm_Tr_GALt_h_chl_cplx_x(1462), no gene assigned.
- 0.933853 cplx_x(1462) → enzyme_Tr_GALt_h_chl_rev. enzymeForm_Tr_GALt_h_chl_rev_cplx_x(1462), no gene assigned.
- protein_Cre17.g719250 → cplx_x(1463). cplxForm_x(1463), no gene assigned.
- 1.15077 cplx_x(1463) → enzyme_Tr_MG2t_h_chl. enzymeForm_Tr_MG2t_h_chl_cplx_x(1463), no gene assigned.
- mg2 [E] + 4.2735 enzyme_Tr_MG2t_h_chl ⇌ mg2 [chloroplast] + 4.2735 enzyme_Tr_MG2t_h_chl_rev. Tr_MG2t_h_chl, encoded by Cre17.g719250.
- 1.15077 cplx_x(1463) → enzyme_Tr_MG2t_h_chl_rev. enzymeForm_Tr_MG2t_h_chl_rev_cplx_x(1463), no gene assigned.
- protein_Cre07.g342200 → cplx_x(1464). cplxForm_x(1464), no gene assigned.
- 0.972533 cplx_x(1464) → enzyme_NanoG1442_chl. enzymeForm_NanoG1442_chl_cplx_x(1464), no gene assigned.
- 0.972533 cplx_x(1464) → enzyme_NanoG1442_chl_rev. enzymeForm_NanoG1442_chl_rev_cplx_x(1464), no gene assigned.
- protein_Cre01.g054150 → cplx_x(1043). cplxForm_x(1043), no gene assigned.
- 1.18531 cplx_x(1043) → enzyme_NanoG1576_chl. enzymeForm_NanoG1576_chl_cplx_x(1043), no gene assigned.
- H+ [chloroplast] + NADPH [chloroplast] + trox [chloroplast] + 4.2735 enzyme_NanoG1576_chl → NADP+ [chloroplast] + trred [chloroplast] + 4.2735 enzyme_NanoG1576_chl_rev. NanoG1576_chl, encoded by Cre01.g054150 or Cre02.g094100.
- 1.18531 cplx_x(1043) → enzyme_NanoG1576_chl_rev. enzymeForm_NanoG1576_chl_rev_cplx_x(1043), no gene assigned.
- protein_Cre02.g094100 → cplx_x(1465). cplxForm_x(1465), no gene assigned.
- 1.29743 cplx_x(1465) → enzyme_NanoG1576_chl. enzymeForm_NanoG1576_chl_cplx_x(1465), no gene assigned.
- 1.29743 cplx_x(1465) → enzyme_NanoG1576_chl_rev. enzymeForm_NanoG1576_chl_rev_cplx_x(1465), no gene assigned.
- protein_Cre02.g083800 → cplx_x(1466). cplxForm_x(1466), no gene assigned.
- 1.52484 cplx_x(1466) → enzyme_NanoG1587_chl. enzymeForm_NanoG1587_chl_cplx_x(1466), no gene assigned.
- 1.52484 cplx_x(1466) → enzyme_NanoG1587_chl_rev. enzymeForm_NanoG1587_chl_rev_cplx_x(1466), no gene assigned.
- protein_Cre03.g200550 → cplx_x(1467). cplxForm_x(1467), no gene assigned.
- 1.12462 cplx_x(1467) → enzyme_NanoG1597_chl. enzymeForm_NanoG1597_chl_cplx_x(1467), no gene assigned.
- 1.12462 cplx_x(1467) → enzyme_NanoG1597_chl_rev. enzymeForm_NanoG1597_chl_rev_cplx_x(1467), no gene assigned.
- protein_Cre07.g356600 → cplx_x(1468). cplxForm_x(1468), no gene assigned.
- 0.880579 cplx_x(1468) → enzyme_NanoG1613_chl. enzymeForm_NanoG1613_chl_cplx_x(1468), no gene assigned.
- 0.880579 cplx_x(1468) → enzyme_NanoG1613_chl_rev. enzymeForm_NanoG1613_chl_rev_cplx_x(1468), no gene assigned.
- 2 protein_ChreCp004 + 2 protein_ChreCp026 + 2 protein_ChreCp027 + 2 protein_ChreCp029 + 2 protein_ChreCp031 + 2 protein_ChreCp032 + 2 protein_ChreCp040 + 2 protein_ChreCp044 + 2 protein_ChreCp057 + 2 protein_ChreCp063 + 2 protein_ChreCp064 + 2 protein_ChreCp066 + 2 protein_Cre06.g261000 + protein_Cre06.g283950 + protein_Cre08.g372450 + 3 protein_Cre09.g396213 + protein_Cre12.g548400 + protein_Cre12.g550850 + protein_Cre16.g673650 + protein_Cre17.g720250 + protein_Cre01.g066917 + protein_Cre02.g110750 + protein_Cre03.g156900 + protein_Cre04.g232104 + protein_Cre06.g284200 + protein_Cre06.g284250 + protein_Cre06.g285250 + protein_Cre12.g548950 → cplx_x(862)x(860)x(1470)x(858)x(1476)x(848)x(1472)x(1481)x(1489)x(1480)x(1479)x(1471)x(859)x(852)x(854)x(828)x(839)x(825)x(829)x(837)x(834)x(827)x(832)x(838)x(831)x(836)x(845)x(830). cplxForm_x(862)x(860)x(1470)x(858)x(1476)x(848)x(1472)x(1481)x(1489)x(1480)x(1479)x(1471)x(859)x(852)x(854)x(828)x(839)x(825)x(829)x(837)x(834)x(827)x(832)x(838)x(831)x(836)x(845)x(830), no gene assigned.
- 0.13998 cplx_x(862)x(860)x(1470)x(858)x(1476)x(848)x(1472)x(1481)x(1489)x(1480)x(1479)x(1471)x(859)x(852)x(854)x(828)x(839)x(825)x(829)x(837)x(834)x(827)x(832)x(838)x(831)x(836)x(845)x(830) → enzyme_S0S1_chl. enzymeForm_S0S1_chl_cplx_x(862)x(860)x(1470)x(858)x(1476)x(848)x(1472)x(1481)x(1489)x(1480)x(1479)x(1471)x(859)x(852)x(854)x(828)x(839)x(825)x(829)x(837)x(834)x(827)x(832)x(838)x(831)x(836)x(845)x(830), no gene assigned.
- 0.13998 cplx_x(862)x(860)x(1470)x(858)x(1476)x(848)x(1472)x(1481)x(1489)x(1480)x(1479)x(1471)x(859)x(852)x(854)x(828)x(839)x(825)x(829)x(837)x(834)x(827)x(832)x(838)x(831)x(836)x(845)x(830) → enzyme_S0S1_chl_rev. enzymeForm_S0S1_chl_rev_cplx_x(862)x(860)x(1470)x(858)x(1476)x(848)x(1472)x(1481)x(1489)x(1480)x(1479)x(1471)x(859)x(852)x(854)x(828)x(839)x(825)x(829)x(837)x(834)x(827)x(832)x(838)x(831)x(836)x(845)x(830), no gene assigned.
- 0.13998 cplx_x(862)x(860)x(1470)x(858)x(1476)x(848)x(1472)x(1481)x(1489)x(1480)x(1479)x(1471)x(859)x(852)x(854)x(828)x(839)x(825)x(829)x(837)x(834)x(827)x(832)x(838)x(831)x(836)x(845)x(830) → enzyme_S1S2_chl. enzymeForm_S1S2_chl_cplx_x(862)x(860)x(1470)x(858)x(1476)x(848)x(1472)x(1481)x(1489)x(1480)x(1479)x(1471)x(859)x(852)x(854)x(828)x(839)x(825)x(829)x(837)x(834)x(827)x(832)x(838)x(831)x(836)x(845)x(830), no gene assigned.
- 0.13998 cplx_x(862)x(860)x(1470)x(858)x(1476)x(848)x(1472)x(1481)x(1489)x(1480)x(1479)x(1471)x(859)x(852)x(854)x(828)x(839)x(825)x(829)x(837)x(834)x(827)x(832)x(838)x(831)x(836)x(845)x(830) → enzyme_S1S2_chl_rev. enzymeForm_S1S2_chl_rev_cplx_x(862)x(860)x(1470)x(858)x(1476)x(848)x(1472)x(1481)x(1489)x(1480)x(1479)x(1471)x(859)x(852)x(854)x(828)x(839)x(825)x(829)x(837)x(834)x(827)x(832)x(838)x(831)x(836)x(845)x(830), no gene assigned.
- 0.13998 cplx_x(862)x(860)x(1470)x(858)x(1476)x(848)x(1472)x(1481)x(1489)x(1480)x(1479)x(1471)x(859)x(852)x(854)x(828)x(839)x(825)x(829)x(837)x(834)x(827)x(832)x(838)x(831)x(836)x(845)x(830) → enzyme_S2S3_chl. enzymeForm_S2S3_chl_cplx_x(862)x(860)x(1470)x(858)x(1476)x(848)x(1472)x(1481)x(1489)x(1480)x(1479)x(1471)x(859)x(852)x(854)x(828)x(839)x(825)x(829)x(837)x(834)x(827)x(832)x(838)x(831)x(836)x(845)x(830), no gene assigned.
- 0.13998 cplx_x(862)x(860)x(1470)x(858)x(1476)x(848)x(1472)x(1481)x(1489)x(1480)x(1479)x(1471)x(859)x(852)x(854)x(828)x(839)x(825)x(829)x(837)x(834)x(827)x(832)x(838)x(831)x(836)x(845)x(830) → enzyme_S2S3_chl_rev. enzymeForm_S2S3_chl_rev_cplx_x(862)x(860)x(1470)x(858)x(1476)x(848)x(1472)x(1481)x(1489)x(1480)x(1479)x(1471)x(859)x(852)x(854)x(828)x(839)x(825)x(829)x(837)x(834)x(827)x(832)x(838)x(831)x(836)x(845)x(830), no gene assigned.
- 0.13998 cplx_x(862)x(860)x(1470)x(858)x(1476)x(848)x(1472)x(1481)x(1489)x(1480)x(1479)x(1471)x(859)x(852)x(854)x(828)x(839)x(825)x(829)x(837)x(834)x(827)x(832)x(838)x(831)x(836)x(845)x(830) → enzyme_S3S4_chl. enzymeForm_S3S4_chl_cplx_x(862)x(860)x(1470)x(858)x(1476)x(848)x(1472)x(1481)x(1489)x(1480)x(1479)x(1471)x(859)x(852)x(854)x(828)x(839)x(825)x(829)x(837)x(834)x(827)x(832)x(838)x(831)x(836)x(845)x(830), no gene assigned.
- 0.13998 cplx_x(862)x(860)x(1470)x(858)x(1476)x(848)x(1472)x(1481)x(1489)x(1480)x(1479)x(1471)x(859)x(852)x(854)x(828)x(839)x(825)x(829)x(837)x(834)x(827)x(832)x(838)x(831)x(836)x(845)x(830) → enzyme_S3S4_chl_rev. enzymeForm_S3S4_chl_rev_cplx_x(862)x(860)x(1470)x(858)x(1476)x(848)x(1472)x(1481)x(1489)x(1480)x(1479)x(1471)x(859)x(852)x(854)x(828)x(839)x(825)x(829)x(837)x(834)x(827)x(832)x(838)x(831)x(836)x(845)x(830), no gene assigned.
- 0.13998 cplx_x(862)x(860)x(1470)x(858)x(1476)x(848)x(1472)x(1481)x(1489)x(1480)x(1479)x(1471)x(859)x(852)x(854)x(828)x(839)x(825)x(829)x(837)x(834)x(827)x(832)x(838)x(831)x(836)x(845)x(830) → enzyme_S4S0_chl. enzymeForm_S4S0_chl_cplx_x(862)x(860)x(1470)x(858)x(1476)x(848)x(1472)x(1481)x(1489)x(1480)x(1479)x(1471)x(859)x(852)x(854)x(828)x(839)x(825)x(829)x(837)x(834)x(827)x(832)x(838)x(831)x(836)x(845)x(830), no gene assigned.
- 0.13998 cplx_x(862)x(860)x(1470)x(858)x(1476)x(848)x(1472)x(1481)x(1489)x(1480)x(1479)x(1471)x(859)x(852)x(854)x(828)x(839)x(825)x(829)x(837)x(834)x(827)x(832)x(838)x(831)x(836)x(845)x(830) → enzyme_S4S0_chl_rev. enzymeForm_S4S0_chl_rev_cplx_x(862)x(860)x(1470)x(858)x(1476)x(848)x(1472)x(1481)x(1489)x(1480)x(1479)x(1471)x(859)x(852)x(854)x(828)x(839)x(825)x(829)x(837)x(834)x(827)x(832)x(838)x(831)x(836)x(845)x(830), no gene assigned.
- 0.13998 cplx_x(862)x(860)x(1470)x(858)x(1476)x(848)x(1472)x(1481)x(1489)x(1480)x(1479)x(1471)x(859)x(852)x(854)x(828)x(839)x(825)x(829)x(837)x(834)x(827)x(832)x(838)x(831)x(836)x(845)x(830) → enzyme_P680P_chl. enzymeForm_P680P_chl_cplx_x(862)x(860)x(1470)x(858)x(1476)x(848)x(1472)x(1481)x(1489)x(1480)x(1479)x(1471)x(859)x(852)x(854)x(828)x(839)x(825)x(829)x(837)x(834)x(827)x(832)x(838)x(831)x(836)x(845)x(830), no gene assigned.
- 0.13998 cplx_x(862)x(860)x(1470)x(858)x(1476)x(848)x(1472)x(1481)x(1489)x(1480)x(1479)x(1471)x(859)x(852)x(854)x(828)x(839)x(825)x(829)x(837)x(834)x(827)x(832)x(838)x(831)x(836)x(845)x(830) → enzyme_P680P_chl_rev. enzymeForm_P680P_chl_rev_cplx_x(862)x(860)x(1470)x(858)x(1476)x(848)x(1472)x(1481)x(1489)x(1480)x(1479)x(1471)x(859)x(852)x(854)x(828)x(839)x(825)x(829)x(837)x(834)x(827)x(832)x(838)x(831)x(836)x(845)x(830), no gene assigned.
- 0.13998 cplx_x(862)x(860)x(1470)x(858)x(1476)x(848)x(1472)x(1481)x(1489)x(1480)x(1479)x(1471)x(859)x(852)x(854)x(828)x(839)x(825)x(829)x(837)x(834)x(827)x(832)x(838)x(831)x(836)x(845)x(830) → enzyme_YZP680_chl. enzymeForm_YZP680_chl_cplx_x(862)x(860)x(1470)x(858)x(1476)x(848)x(1472)x(1481)x(1489)x(1480)x(1479)x(1471)x(859)x(852)x(854)x(828)x(839)x(825)x(829)x(837)x(834)x(827)x(832)x(838)x(831)x(836)x(845)x(830), no gene assigned.
- 0.13998 cplx_x(862)x(860)x(1470)x(858)x(1476)x(848)x(1472)x(1481)x(1489)x(1480)x(1479)x(1471)x(859)x(852)x(854)x(828)x(839)x(825)x(829)x(837)x(834)x(827)x(832)x(838)x(831)x(836)x(845)x(830) → enzyme_YZP680_chl_rev. enzymeForm_YZP680_chl_rev_cplx_x(862)x(860)x(1470)x(858)x(1476)x(848)x(1472)x(1481)x(1489)x(1480)x(1479)x(1471)x(859)x(852)x(854)x(828)x(839)x(825)x(829)x(837)x(834)x(827)x(832)x(838)x(831)x(836)x(845)x(830), no gene assigned.
- 0.13998 cplx_x(862)x(860)x(1470)x(858)x(1476)x(848)x(1472)x(1481)x(1489)x(1480)x(1479)x(1471)x(859)x(852)x(854)x(828)x(839)x(825)x(829)x(837)x(834)x(827)x(832)x(838)x(831)x(836)x(845)x(830) → enzyme_PQA_chl. enzymeForm_PQA_chl_cplx_x(862)x(860)x(1470)x(858)x(1476)x(848)x(1472)x(1481)x(1489)x(1480)x(1479)x(1471)x(859)x(852)x(854)x(828)x(839)x(825)x(829)x(837)x(834)x(827)x(832)x(838)x(831)x(836)x(845)x(830), no gene assigned.
- 0.13998 cplx_x(862)x(860)x(1470)x(858)x(1476)x(848)x(1472)x(1481)x(1489)x(1480)x(1479)x(1471)x(859)x(852)x(854)x(828)x(839)x(825)x(829)x(837)x(834)x(827)x(832)x(838)x(831)x(836)x(845)x(830) → enzyme_PQA_chl_rev. enzymeForm_PQA_chl_rev_cplx_x(862)x(860)x(1470)x(858)x(1476)x(848)x(1472)x(1481)x(1489)x(1480)x(1479)x(1471)x(859)x(852)x(854)x(828)x(839)x(825)x(829)x(837)x(834)x(827)x(832)x(838)x(831)x(836)x(845)x(830), no gene assigned.
- 0.13998 cplx_x(862)x(860)x(1470)x(858)x(1476)x(848)x(1472)x(1481)x(1489)x(1480)x(1479)x(1471)x(859)x(852)x(854)x(828)x(839)x(825)x(829)x(837)x(834)x(827)x(832)x(838)x(831)x(836)x(845)x(830) → enzyme_QAQB1_chl. enzymeForm_QAQB1_chl_cplx_x(862)x(860)x(1470)x(858)x(1476)x(848)x(1472)x(1481)x(1489)x(1480)x(1479)x(1471)x(859)x(852)x(854)x(828)x(839)x(825)x(829)x(837)x(834)x(827)x(832)x(838)x(831)x(836)x(845)x(830), no gene assigned.
- 0.13998 cplx_x(862)x(860)x(1470)x(858)x(1476)x(848)x(1472)x(1481)x(1489)x(1480)x(1479)x(1471)x(859)x(852)x(854)x(828)x(839)x(825)x(829)x(837)x(834)x(827)x(832)x(838)x(831)x(836)x(845)x(830) → enzyme_QAQB1_chl_rev. enzymeForm_QAQB1_chl_rev_cplx_x(862)x(860)x(1470)x(858)x(1476)x(848)x(1472)x(1481)x(1489)x(1480)x(1479)x(1471)x(859)x(852)x(854)x(828)x(839)x(825)x(829)x(837)x(834)x(827)x(832)x(838)x(831)x(836)x(845)x(830), no gene assigned.
- 0.13998 cplx_x(862)x(860)x(1470)x(858)x(1476)x(848)x(1472)x(1481)x(1489)x(1480)x(1479)x(1471)x(859)x(852)x(854)x(828)x(839)x(825)x(829)x(837)x(834)x(827)x(832)x(838)x(831)x(836)x(845)x(830) → enzyme_QAQB2_chl. enzymeForm_QAQB2_chl_cplx_x(862)x(860)x(1470)x(858)x(1476)x(848)x(1472)x(1481)x(1489)x(1480)x(1479)x(1471)x(859)x(852)x(854)x(828)x(839)x(825)x(829)x(837)x(834)x(827)x(832)x(838)x(831)x(836)x(845)x(830), no gene assigned.
- 0.13998 cplx_x(862)x(860)x(1470)x(858)x(1476)x(848)x(1472)x(1481)x(1489)x(1480)x(1479)x(1471)x(859)x(852)x(854)x(828)x(839)x(825)x(829)x(837)x(834)x(827)x(832)x(838)x(831)x(836)x(845)x(830) → enzyme_QAQB2_chl_rev. enzymeForm_QAQB2_chl_rev_cplx_x(862)x(860)x(1470)x(858)x(1476)x(848)x(1472)x(1481)x(1489)x(1480)x(1479)x(1471)x(859)x(852)x(854)x(828)x(839)x(825)x(829)x(837)x(834)x(827)x(832)x(838)x(831)x(836)x(845)x(830), no gene assigned.
- 0.13998 cplx_x(862)x(860)x(1470)x(858)x(1476)x(848)x(1472)x(1481)x(1489)x(1480)x(1479)x(1471)x(859)x(852)x(854)x(828)x(839)x(825)x(829)x(837)x(834)x(827)x(832)x(838)x(831)x(836)x(845)x(830) → enzyme_QBPQH2_chl. enzymeForm_QBPQH2_chl_cplx_x(862)x(860)x(1470)x(858)x(1476)x(848)x(1472)x(1481)x(1489)x(1480)x(1479)x(1471)x(859)x(852)x(854)x(828)x(839)x(825)x(829)x(837)x(834)x(827)x(832)x(838)x(831)x(836)x(845)x(830), no gene assigned.
- 0.13998 cplx_x(862)x(860)x(1470)x(858)x(1476)x(848)x(1472)x(1481)x(1489)x(1480)x(1479)x(1471)x(859)x(852)x(854)x(828)x(839)x(825)x(829)x(837)x(834)x(827)x(832)x(838)x(831)x(836)x(845)x(830) → enzyme_QBPQH2_chl_rev. enzymeForm_QBPQH2_chl_rev_cplx_x(862)x(860)x(1470)x(858)x(1476)x(848)x(1472)x(1481)x(1489)x(1480)x(1479)x(1471)x(859)x(852)x(854)x(828)x(839)x(825)x(829)x(837)x(834)x(827)x(832)x(838)x(831)x(836)x(845)x(830), no gene assigned.
- 0.13998 cplx_x(862)x(860)x(1470)x(858)x(1476)x(848)x(1472)x(1481)x(1489)x(1480)x(1479)x(1471)x(859)x(852)x(854)x(828)x(839)x(825)x(829)x(837)x(834)x(827)x(832)x(838)x(831)x(836)x(845)x(830) → enzyme_PQPSII_chl. enzymeForm_PQPSII_chl_cplx_x(862)x(860)x(1470)x(858)x(1476)x(848)x(1472)x(1481)x(1489)x(1480)x(1479)x(1471)x(859)x(852)x(854)x(828)x(839)x(825)x(829)x(837)x(834)x(827)x(832)x(838)x(831)x(836)x(845)x(830), no gene assigned.
- 0.13998 cplx_x(862)x(860)x(1470)x(858)x(1476)x(848)x(1472)x(1481)x(1489)x(1480)x(1479)x(1471)x(859)x(852)x(854)x(828)x(839)x(825)x(829)x(837)x(834)x(827)x(832)x(838)x(831)x(836)x(845)x(830) → enzyme_PQPSII_chl_rev. enzymeForm_PQPSII_chl_rev_cplx_x(862)x(860)x(1470)x(858)x(1476)x(848)x(1472)x(1481)x(1489)x(1480)x(1479)x(1471)x(859)x(852)x(854)x(828)x(839)x(825)x(829)x(837)x(834)x(827)x(832)x(838)x(831)x(836)x(845)x(830), no gene assigned.
- 2 protein_ChreCp001 + 2 protein_ChreCp002 + 2 protein_ChreCp008 + 2 protein_ChreCp045 + 2 protein_ChreCp068 + 2 protein_Cre11.g467689 + 2 protein_Cre12.g546150 + 2 protein_Cre16.g650100 → cplx_x(788)x(790)x(789)x(791)x(797). cplxForm_x(788)x(790)x(789)x(791)x(797), no gene assigned.
- 0.391552 cplx_x(788)x(790)x(789)x(791)x(797) → enzyme_PQH2R_chl. enzymeForm_PQH2R_chl_cplx_x(788)x(790)x(789)x(791)x(797), no gene assigned.
- 0.391552 cplx_x(788)x(790)x(789)x(791)x(797) → enzyme_PQH2R_chl_rev. enzymeForm_PQH2R_chl_rev_cplx_x(788)x(790)x(789)x(791)x(797), no gene assigned.
- 0.391552 cplx_x(788)x(790)x(789)x(791)x(797) → enzyme_RISPCF_chl. enzymeForm_RISPCF_chl_cplx_x(788)x(790)x(789)x(791)x(797), no gene assigned.
- 0.391552 cplx_x(788)x(790)x(789)x(791)x(797) → enzyme_RISPCF_chl_rev. enzymeForm_RISPCF_chl_rev_cplx_x(788)x(790)x(789)x(791)x(797), no gene assigned.
- 0.391552 cplx_x(788)x(790)x(789)x(791)x(797) → enzyme_PQRHBP_chl. enzymeForm_PQRHBP_chl_cplx_x(788)x(790)x(789)x(791)x(797), no gene assigned.
- 0.391552 cplx_x(788)x(790)x(789)x(791)x(797) → enzyme_PQRHBP_chl_rev. enzymeForm_PQRHBP_chl_rev_cplx_x(788)x(790)x(789)x(791)x(797), no gene assigned.
- 0.391552 cplx_x(788)x(790)x(789)x(791)x(797) → enzyme_HBPHBNHCN1_chl. enzymeForm_HBPHBNHCN1_chl_cplx_x(788)x(790)x(789)x(791)x(797), no gene assigned.
- 0.391552 cplx_x(788)x(790)x(789)x(791)x(797) → enzyme_HBPHBNHCN1_chl_rev. enzymeForm_HBPHBNHCN1_chl_rev_cplx_x(788)x(790)x(789)x(791)x(797), no gene assigned.
- 0.391552 cplx_x(788)x(790)x(789)x(791)x(797) → enzyme_HBPHBNHCN2_chl. enzymeForm_HBPHBNHCN2_chl_cplx_x(788)x(790)x(789)x(791)x(797), no gene assigned.
- 0.391552 cplx_x(788)x(790)x(789)x(791)x(797) → enzyme_HBPHBNHCN2_chl_rev. enzymeForm_HBPHBNHCN2_chl_rev_cplx_x(788)x(790)x(789)x(791)x(797), no gene assigned.
- 0.391552 cplx_x(788)x(790)x(789)x(791)x(797) → enzyme_HBNHCNPQH2_chl. enzymeForm_HBNHCNPQH2_chl_cplx_x(788)x(790)x(789)x(791)x(797), no gene assigned.
- 0.391552 cplx_x(788)x(790)x(789)x(791)x(797) → enzyme_HBNHCNPQH2_chl_rev. enzymeForm_HBNHCNPQH2_chl_rev_cplx_x(788)x(790)x(789)x(791)x(797), no gene assigned.
- protein_ChreCp019 + protein_ChreCp048 + protein_ChreCp061 + protein_Cre02.g082500 + protein_Cre03.g165100 + protein_Cre05.g238332 + protein_Cre06.g283050 + protein_Cre07.g330250 + protein_Cre07.g334550 + protein_Cre09.g412100 + protein_Cre10.g420350 + protein_Cre10.g452050 + protein_Cre11.g467573 + protein_Cre12.g486300 + protein_Cre12.g508750 + protein_Cre12.g560950 + protein_Cre17.g724300 → cplx_x(821)x(819)x(818)x(811)x(815)x(806)x(822)x(812)x(808)x(805)x(824)x(813)x(820)x(816)x(801)x(802)x(803). cplxForm_x(821)x(819)x(818)x(811)x(815)x(806)x(822)x(812)x(808)x(805)x(824)x(813)x(820)x(816)x(801)x(802)x(803), no gene assigned.
- 0.259107 cplx_x(821)x(819)x(818)x(811)x(815)x(806)x(822)x(812)x(808)x(805)x(824)x(813)x(820)x(816)x(801)x(802)x(803) → enzyme_P700A0_chl. enzymeForm_P700A0_chl_cplx_x(821)x(819)x(818)x(811)x(815)x(806)x(822)x(812)x(808)x(805)x(824)x(813)x(820)x(816)x(801)x(802)x(803), no gene assigned.
- 0.259107 cplx_x(821)x(819)x(818)x(811)x(815)x(806)x(822)x(812)x(808)x(805)x(824)x(813)x(820)x(816)x(801)x(802)x(803) → enzyme_P700A0_chl_rev. enzymeForm_P700A0_chl_rev_cplx_x(821)x(819)x(818)x(811)x(815)x(806)x(822)x(812)x(808)x(805)x(824)x(813)x(820)x(816)x(801)x(802)x(803), no gene assigned.
- 0.259107 cplx_x(821)x(819)x(818)x(811)x(815)x(806)x(822)x(812)x(808)x(805)x(824)x(813)x(820)x(816)x(801)x(802)x(803) → enzyme_PCP700_chl. enzymeForm_PCP700_chl_cplx_x(821)x(819)x(818)x(811)x(815)x(806)x(822)x(812)x(808)x(805)x(824)x(813)x(820)x(816)x(801)x(802)x(803), no gene assigned.
- 0.259107 cplx_x(821)x(819)x(818)x(811)x(815)x(806)x(822)x(812)x(808)x(805)x(824)x(813)x(820)x(816)x(801)x(802)x(803) → enzyme_PCP700_chl_rev. enzymeForm_PCP700_chl_rev_cplx_x(821)x(819)x(818)x(811)x(815)x(806)x(822)x(812)x(808)x(805)x(824)x(813)x(820)x(816)x(801)x(802)x(803), no gene assigned.
- 0.259107 cplx_x(821)x(819)x(818)x(811)x(815)x(806)x(822)x(812)x(808)x(805)x(824)x(813)x(820)x(816)x(801)x(802)x(803) → enzyme_A0A1_chl. enzymeForm_A0A1_chl_cplx_x(821)x(819)x(818)x(811)x(815)x(806)x(822)x(812)x(808)x(805)x(824)x(813)x(820)x(816)x(801)x(802)x(803), no gene assigned.
- 0.259107 cplx_x(821)x(819)x(818)x(811)x(815)x(806)x(822)x(812)x(808)x(805)x(824)x(813)x(820)x(816)x(801)x(802)x(803) → enzyme_A0A1_chl_rev. enzymeForm_A0A1_chl_rev_cplx_x(821)x(819)x(818)x(811)x(815)x(806)x(822)x(812)x(808)x(805)x(824)x(813)x(820)x(816)x(801)x(802)x(803), no gene assigned.
- 0.259107 cplx_x(821)x(819)x(818)x(811)x(815)x(806)x(822)x(812)x(808)x(805)x(824)x(813)x(820)x(816)x(801)x(802)x(803) → enzyme_A1FX_chl. enzymeForm_A1FX_chl_cplx_x(821)x(819)x(818)x(811)x(815)x(806)x(822)x(812)x(808)x(805)x(824)x(813)x(820)x(816)x(801)x(802)x(803), no gene assigned.
- 0.259107 cplx_x(821)x(819)x(818)x(811)x(815)x(806)x(822)x(812)x(808)x(805)x(824)x(813)x(820)x(816)x(801)x(802)x(803) → enzyme_A1FX_chl_rev. enzymeForm_A1FX_chl_rev_cplx_x(821)x(819)x(818)x(811)x(815)x(806)x(822)x(812)x(808)x(805)x(824)x(813)x(820)x(816)x(801)x(802)x(803), no gene assigned.
- 0.259107 cplx_x(821)x(819)x(818)x(811)x(815)x(806)x(822)x(812)x(808)x(805)x(824)x(813)x(820)x(816)x(801)x(802)x(803) → enzyme_FXFB_chl. enzymeForm_FXFB_chl_cplx_x(821)x(819)x(818)x(811)x(815)x(806)x(822)x(812)x(808)x(805)x(824)x(813)x(820)x(816)x(801)x(802)x(803), no gene assigned.
- 0.259107 cplx_x(821)x(819)x(818)x(811)x(815)x(806)x(822)x(812)x(808)x(805)x(824)x(813)x(820)x(816)x(801)x(802)x(803) → enzyme_FXFB_chl_rev. enzymeForm_FXFB_chl_rev_cplx_x(821)x(819)x(818)x(811)x(815)x(806)x(822)x(812)x(808)x(805)x(824)x(813)x(820)x(816)x(801)x(802)x(803), no gene assigned.
- 0.259107 cplx_x(821)x(819)x(818)x(811)x(815)x(806)x(822)x(812)x(808)x(805)x(824)x(813)x(820)x(816)x(801)x(802)x(803) → enzyme_FBFA_chl. enzymeForm_FBFA_chl_cplx_x(821)x(819)x(818)x(811)x(815)x(806)x(822)x(812)x(808)x(805)x(824)x(813)x(820)x(816)x(801)x(802)x(803), no gene assigned.
- 0.259107 cplx_x(821)x(819)x(818)x(811)x(815)x(806)x(822)x(812)x(808)x(805)x(824)x(813)x(820)x(816)x(801)x(802)x(803) → enzyme_FBFA_chl_rev. enzymeForm_FBFA_chl_rev_cplx_x(821)x(819)x(818)x(811)x(815)x(806)x(822)x(812)x(808)x(805)x(824)x(813)x(820)x(816)x(801)x(802)x(803), no gene assigned.
- 0.259107 cplx_x(821)x(819)x(818)x(811)x(815)x(806)x(822)x(812)x(808)x(805)x(824)x(813)x(820)x(816)x(801)x(802)x(803) → enzyme_FAFD_chl. enzymeForm_FAFD_chl_cplx_x(821)x(819)x(818)x(811)x(815)x(806)x(822)x(812)x(808)x(805)x(824)x(813)x(820)x(816)x(801)x(802)x(803), no gene assigned.
- 0.259107 cplx_x(821)x(819)x(818)x(811)x(815)x(806)x(822)x(812)x(808)x(805)x(824)x(813)x(820)x(816)x(801)x(802)x(803) → enzyme_FAFD_chl_rev. enzymeForm_FAFD_chl_rev_cplx_x(821)x(819)x(818)x(811)x(815)x(806)x(822)x(812)x(808)x(805)x(824)x(813)x(820)x(816)x(801)x(802)x(803), no gene assigned.
- protein_ChreCp023 + 3 protein_ChreCp050 + 13 protein_ChreCp053 + protein_ChreCp054 + 3 protein_ChreCp058 + protein_ChreCp062 + protein_Cre06.g259900 + protein_Cre11.g467569 + protein_Cre11.g481450 → cplx_x(781)x(782)x(784)x(787)x(786)x(785)x(779)x(780)x(783). cplxForm_x(781)x(782)x(784)x(787)x(786)x(785)x(779)x(780)x(783), no gene assigned.
- 0.209089 cplx_x(781)x(782)x(784)x(787)x(786)x(785)x(779)x(780)x(783) → enzyme_ATPSh_chl. enzymeForm_ATPSh_chl_cplx_x(781)x(782)x(784)x(787)x(786)x(785)x(779)x(780)x(783), no gene assigned.
- 3 ADP C10H12N5O10P2 [chloroplast] + 3 Phosphate [chloroplast] + 12 H+ [thylakoid Lumen] + 4.2735 enzyme_ATPSh_chl → 12 H+ [chloroplast] + 3 ATP C10H12N5O13P3 [chloroplast] + 4.2735 enzyme_ATPSh_chl_rev. ATPSh_chl, encoded by atpH [ChreCp053] and atpF [ChreCp054] and atpI [ChreCp062] and Cre11.g481450 and Cre11.g467569 and Cre06.g259900 and atpE [ChreCp023] and atpA [ChreCp050] and atpB [ChreCp058].
- 0.209089 cplx_x(781)x(782)x(784)x(787)x(786)x(785)x(779)x(780)x(783) → enzyme_ATPSh_chl_rev. enzymeForm_ATPSh_chl_rev_cplx_x(781)x(782)x(784)x(787)x(786)x(785)x(779)x(780)x(783), no gene assigned.
- protein_Cre12.g553250 → cplx_x(486). cplxForm_x(486), no gene assigned.
- 1.22069 cplx_x(486) → enzyme_R00756_h_chl. enzymeForm_R00756_h_chl_cplx_x(486), no gene assigned.
- 1.22069 cplx_x(486) → enzyme_R00756_h_chl_rev. enzymeForm_R00756_h_chl_rev_cplx_x(486), no gene assigned.
- protein_Cre09.g394750 + protein_Cre02.g083950 + protein_Cre09.g391208 + protein_Cre16.g659950 + protein_Cre12.g520600 + protein_Cre03.g195650 + protein_Cre12.g493950 + protein_Cre06.g264300 + protein_Cre12.g494450 + protein_Cre02.g118950 + protein_Cre12.g494750 + protein_Cre01.g017300 + protein_Cre02.g088900 + protein_Cre48.g761197 + protein_Cre11.g479500 + protein_Cre09.g415950 + protein_Cre13.g581650 + protein_Cre12.g556050 + protein_Cre06.g272850 + protein_Cre10.g423650 + protein_Cre06.g264350 + protein_Cre14.g612450 + protein_Cre02.g108850 + protein_Cre01.g052100 + protein_Cre17.g734450 + protein_Cre06.g299000 + protein_Cre16.g652550 + protein_Cre06.g300800 + protein_Cre06.g265800 + protein_Cre08.g365400 + protein_Cre07.g352850 + protein_Cre01.g030050 + protein_Cre04.g217932 → cplx_x(1355)x(1356)x(1357)x(1358)x(1359)x(1360)x(1361)x(1362)x(1363)x(1364)x(1365)x(1366)x(1367)x(1368)x(1369)x(1370)x(1371)x(1372)x(1373)x(1374)x(1375)x(1376)x(1377)x(1378)x(1379)x(1380)x(1381)x(1382)x(1383)x(1384)x(1385)x(1386)x(1387). cplxForm_x(1355)x(1356)x(1357)x(1358)x(1359)x(1360)x(1361)x(1362)x(1363)x(1364)x(1365)x(1366)x(1367)x(1368)x(1369)x(1370)x(1371)x(1372)x(1373)x(1374)x(1375)x(1376)x(1377)x(1378)x(1379)x(1380)x(1381)x(1382)x(1383)x(1384)x(1385)x(1386)x(1387), no gene assigned.
- 0.175688 cplx_x(1355)x(1356)x(1357)x(1358)x(1359)x(1360)x(1361)x(1362)x(1363)x(1364)x(1365)x(1366)x(1367)x(1368)x(1369)x(1370)x(1371)x(1372)x(1373)x(1374)x(1375)x(1376)x(1377)x(1378)x(1379)x(1380)x(1381)x(1382)x(1383)x(1384)x(1385)x(1386)x(1387) → enzyme_@Chl_protprod_chl. enzymeForm_@Chl_protprod_chl_cplx_x(1355)x(1356)x(1357)x(1358)x(1359)x(1360)x(1361)x(1362)x(1363)x(1364)x(1365)x(1366)x(1367)x(1368)x(1369)x(1370)x(1371)x(1372)x(1373)x(1374)x(1375)x(1376)x(1377)x(1378)x(1379)x(1380)x(1381)x(1382)x(1383)x(1384)x(1385)x(1386)x(1387), no gene assigned.
- 0.175688 cplx_x(1355)x(1356)x(1357)x(1358)x(1359)x(1360)x(1361)x(1362)x(1363)x(1364)x(1365)x(1366)x(1367)x(1368)x(1369)x(1370)x(1371)x(1372)x(1373)x(1374)x(1375)x(1376)x(1377)x(1378)x(1379)x(1380)x(1381)x(1382)x(1383)x(1384)x(1385)x(1386)x(1387) → enzyme_@Chl_protprod_chl_rev. enzymeForm_@Chl_protprod_chl_rev_cplx_x(1355)x(1356)x(1357)x(1358)x(1359)x(1360)x(1361)x(1362)x(1363)x(1364)x(1365)x(1366)x(1367)x(1368)x(1369)x(1370)x(1371)x(1372)x(1373)x(1374)x(1375)x(1376)x(1377)x(1378)x(1379)x(1380)x(1381)x(1382)x(1383)x(1384)x(1385)x(1386)x(1387), no gene assigned.
- protein_Cre11.g476750 → cplx_x(800). cplxForm_x(800), no gene assigned.
- 1.59744 cplx_x(800) → enzyme_R01195_h_chl. enzymeForm_R01195_h_chl_cplx_x(800), no gene assigned.
- 1.59744 cplx_x(800) → enzyme_R01195_h_chl_rev. enzymeForm_R01195_h_chl_rev_cplx_x(800), no gene assigned.
- protein_Cre02.g143000 → cplx_x(387). cplxForm_x(387), no gene assigned.
- 1.40228 cplx_x(387) → enzyme_@Chl_dhag3psynth_chl. enzymeForm_@Chl_dhag3psynth_chl_cplx_x(387), no gene assigned.